AGORA2 Salmonella enterica subsp enterica serovar Newport str Shandong 3: Glycine, serine, alanine, and threonine metabolism
Organism: Salmonella enterica subsp enterica serovar Newport str Shandong 3
22 reactions and 37 genes.

reaction | equation | compartment | EC | gene rule | PMID
AACTOOR: Aminoacetone:Oxygen Oxidoreductase (Deaminating) (Flavin-Containing) | ammonioacetone + H2O + O2 → Hydrogen peroxide + methylglyoxal + Ammonium | cytosol | 1.4.3.21, 1.4.3.4, 1.4.3.6 | WP_001094307.1 | -
ASPKi: aspartate kinase, irreversible | L-aspartate + ATP → 4-Phospho-L-aspartate + ADP | cytosol | - | 1275977.3.2093.peg or 1275977.3.2478.peg or 1275977.3.4127.peg | -
ASAD: aspartate-semialdehyde dehydrogenase | L-Aspartate 4-semialdehyde + NADP+ + phosphate ⇌ 4-Phospho-L-aspartate + H+ + NADPH | cytosol | 1.2.1.11 | 1275977.3.2822_2.peg | -
CHOLSH: Choline sulfate sulfohydrolase | Choline sulfate + H2O → Choline + H+ + sulfate | cytosol | 3.1.6.6 | G207_RS41315 | -
CHOLD: choline dehydrogenase | Choline + NAD+ → betaine aldehyde + H+ + NADH | cytosol | 1.1.1.-, 1.1.1.1 | G207_RS26575 or G207_RS35160 or WP_000864924.1 or G207_RS25670 or WP_000152557.1 | -
HSDx: homoserine dehydrogenase (NADH) | L-homoserine + NAD+ ⇌ L-Aspartate 4-semialdehyde + H+ + NADH | cytosol | 1.1.1.3 | 1275977.3.2478_1.peg or 1275977.3.4127_1.peg | -
HSDy: homoserine dehydrogenase (NADPH) | L-homoserine + NADP+ ⇌ L-Aspartate 4-semialdehyde + H+ + NADPH | cytosol | 1.1.1.3 | 1275977.3.2478.peg or 1275977.3.4127.peg | -
HSK: homoserine kinase | ATP + L-homoserine → ADP + H+ + O-phosphonato-L-homoserine(2-) | cytosol | 2.7.1.39 | 1275977.3.2479_6.peg | -
THRS: Threonine Synthase | H2O + O-phosphonato-L-homoserine(2-) → phosphate + L-threonine | cytosol | 4.2.3.1 | 1275977.3.2480.peg | -
THRAi: Threonine aldolase | L-threonine → Acetaldehyde + Glycine | cytosol | - | 1275977.3.1172.peg | -
GCCa: glycine-cleavage complex | Glycine + H+ + Lipoylprotein → S-Aminomethyldihydrolipoylprotein + CO2 | cytosol | 1.4.4.2 | G207_RS32310 | -
GCCb: glycine cleavage complex | S-Aminomethyldihydrolipoylprotein + 5,6,7,8-Tetrahydrofolate → Dihydrolipolprotein + 5,10-Methylenetetrahydrofolate + Ammonium | cytosol | 2.1.2.10 | (G207_RS32315 and G207_RS32320) or (WP_001028589.1 or G207_RS38960) | -
GCCc: glycine-cleavage complex | Dihydrolipolprotein + NAD+ → H+ + Lipoylprotein + NADH | cytosol | 1.8.1.4 | (G207_RS32315 and G207_RS32310) or (unknown gene and G207_RS32315 and unknown gene) or WP_000972963.1 | -
GHMT2r: Glycine Hydroxymethyltransferase, Reversible | L-serine + 5,6,7,8-Tetrahydrofolate ⇌ Glycine + H2O + 5,10-Methylenetetrahydrofolate | cytosol | 2.1.2.1 | 1275977.3.3223.peg | -
GLYATi: glycine C-acetyltransferase irreversible | Acetyl-CoA + Glycine → L-2-amino-3-oxobutanoic acid + CoA | cytosol | - | 1275977.3.2641_4.peg | -
THRD: L-threonine dehydrogenase | NAD+ + L-threonine → L-2-amino-3-oxobutanoic acid + H+ + NADH | cytosol | 1.1.1.103 | 1275977.3.2642.peg | -
THRD_L: L-Threonine Deaminase | L-threonine → 2-Oxobutanoate + Ammonium | cytosol | 4.3.1.19 | 1275977.3.1944_2.peg or 1275977.3.4479_3.peg | -
OCSERAL: O-carbamoyl-L-serine ammonia-lyase (decarboxylating; pyruvate-forming) | H2O + H+ + O-Carbamoyl-L-serine ⇌ CO2 + 2 Ammonium + Pyruvate | cytosol | - | WP_000624277.1 or WP_001673731.1 or WP_000626381.1 | -
PGCDr: 3-Phospho-D-glycerateNAD+ 2-oxidoreductase | 3-Phospho-D-glycerate + NAD+ ⇌ 3-phosphonatooxypyruvate(3-) + H+ + NADH | cytosol | 1.1.1.95 | 1275977.3.1748.peg | -
PSERT: Phosphoserine Transaminase | 3-phosphonatooxypyruvate(3-) + L-glutamate → 2-Oxoglutarate + O-Phospho-L-serine | cytosol | 2.6.1.52 | 1275977.3.1132_2.peg | -
PSP_L: Phosphoserine Phosphatase (L-Serine) | H2O + O-Phospho-L-serine → phosphate + L-serine | cytosol | 3.1.3.3 | 1275977.3.2455_4.peg or 1275977.3.2456_4.peg or 1275977.3.4202_4.peg | -
SERD_D: d_Serine deaminase | D-serine → Ammonium + Pyruvate | cytosol | 4.3.1.18 | WP_000427990.1 or G207_RS36035 | -